1431450.3 (emmamglass/Bacterial_Pathogens_GENRE_Database): Citrate cycle (TCA cycle)
Organism: Helicobacter pylori PMSS1
8 reactions and 9 genes.
The model file names no subsystems; reactions are grouped by the subsystem or pathway that their identifiers have in BiGG, VMH, KEGG or MetaCyc, so a group may be only a fragment of its pathway.
Identifiers like hpv:HPV225_0094 are KEGG genes, often of other species, which seem to stand in for this genome's matching genes.

1. (S)-Malate:(acceptor) oxidoreductase, EC 1.1.5.4
   L-Malate + A <=> Oxaloacetate + AH2  (cytosol)
   Genes: hpv:HPV225_0094

2. Citrate Synthase, EC 2.3.3.1, 2.3.3.16, 2.3.3.3
   H2O + Acetyl-CoA + Oxaloacetate => Citrate + CoA + H+  (cytosol)
   Genes: hpi:hp908_0029

3. Aconitate Hydratase, EC 4.2.1.3, 4.2.1.4
   Citrate <=> H2O + cis-Aconitate  (cytosol)
   Genes: hpb:HELPY_0585

4. Aconitate Hydratase, Cytoplasmic, Putative / Citrate Hydro-Lyase/Aconitase, Putative, EC 4.2.1.3
   cis-Aconitate + H2O <=> Isocitrate  (cytosol)
   Genes: hpb:HELPY_0585

5. Isocitrate:Nadp+ Oxidoreductase, EC 1.1.1.42
   NADP + Isocitrate <=> NADPH + H+ + Oxalosuccinate  (cytosol)
   Genes: hpc:HPPC_00125

6. IDH (ambiguous), EC 1.1.1.42, 4.1.1.-
   Oxalosuccinate + H+ => CO2 + 2-Oxoglutarate  (cytosol)
   Genes: hpc:HPPC_00125

7. Complex_II, EC 1.3.5.1
   Succinate + Q <=> QH2 + Fumarate  (cytosol)
   Genes: hef:HPF16_0197 or hhe:HH_1813 or hpd:KHP_0191 or hpyc:HPOKI112_01255

8. Fumarate Hydratase, EC 4.2.1.2
   L-Malate <=> H2O + Fumarate  (cytosol)
   Genes: hpyu:K751_00995

Genes: hpv:HPV225_0094, hpi:hp908_0029, hpb:HELPY_0585, hpc:HPPC_00125, hef:HPF16_0197, hhe:HH_1813, hpd:KHP_0191, hpyc:HPOKI112_01255, hpyu:K751_00995